# Pyruvate metabolism - Brucella canis HSK A52141
KEGG pathway bsk00620
Organism: Brucella canis HSK A52141 (Prokaryotes > Bacteria > Alphaproteobacteria > Brucella)
The steps and any description are KEGG's general ones. This genome's genes are matched to them by orthology.
Class: Metabolism > Carbohydrate metabolism

## Pyruvate oxidation, pyruvate => acetyl-CoA (module M00307, complete in this genome)
(1) Pyruvate + Thiamin diphosphate => 2-(alpha-Hydroxyethyl)thiamine diphosphate. Pyruvate + Thiamin diphosphate <=> 2-(alpha-Hydroxyethyl)thiamine diphosphate + CO2 (R00014, EC 1.2.4.1). Catalysed by pyruvate dehydrogenase E1 component subunit alpha: BCA52141_I3369; pyruvate dehydrogenase E1 component subunit beta: BCA52141_I3370.
(2) 2-(alpha-Hydroxyethyl)thiamine diphosphate + Enzyme N6-(lipoyl)lysine <=> [Dihydrolipoyllysine-residue acetyltransferase] S-acetyldihydrolipoyllysine + Thiamin diphosphate (R03270, EC 1.2.4.1). Catalysed by pyruvate dehydrogenase E1 component subunit alpha: BCA52141_I3369; pyruvate dehydrogenase E1 component subunit beta: BCA52141_I3370.
(3) [Dihydrolipoyllysine-residue acetyltransferase] S-acetyldihydrolipoyllysine <=> Acetyl-CoA + Enzyme N6-(dihydrolipoyl)lysine. Acetyl-CoA + Enzyme N6-(dihydrolipoyl)lysine <=> CoA + [Dihydrolipoyllysine-residue acetyltransferase] S-acetyldihydrolipoyllysine (R02569, EC 2.3.1.12). Catalysed by pyruvate dehydrogenase E2 component (dihydrolipoyllysine-residue acetyltransferase): BCA52141_I3372, BCA52141_II1185.
* Alternative to steps 1-3: Pyruvate => Acetyl-CoA. Pyruvate + CoA + NAD+ <=> Acetyl-CoA + CO2 + NADH + H+ (R00209, EC 1.2.1.104). Catalysed by pyruvate dehydrogenase E1 component subunit alpha: BCA52141_I3369; pyruvate dehydrogenase E1 component subunit beta: BCA52141_I3370; dihydrolipoyl dehydrogenase: BCA52141_I2136, BCA52141_I3373, BCA52141_II0438; pyruvate dehydrogenase E2 component (dihydrolipoyllysine-residue acetyltransferase): BCA52141_I3372, BCA52141_II1185.
(4) Enzyme N6-(dihydrolipoyl)lysine <=> Enzyme N6-(lipoyl)lysine. Enzyme N6-(dihydrolipoyl)lysine + NAD+ <=> Enzyme N6-(lipoyl)lysine + NADH + H+ (R07618, EC 1.8.1.4). Catalysed by dihydrolipoyl dehydrogenase: BCA52141_I2136, BCA52141_I3373, BCA52141_II0438.

## CAM (Crassulacean acid metabolism), light (module M00169, complete in this genome)
(1) (S)-Malate <=> Pyruvate + CO2. (S)-Malate + NADP+ <=> Pyruvate + CO2 + NADPH + H+ (R00216, EC 1.1.1.40). Catalysed by malate dehydrogenase (oxaloacetate-decarboxylating)(NADP+): BCA52141_I0102, BCA52141_I1457, BCA52141_I1458.
(2) Pyruvate <=> Phosphoenolpyruvate. ATP + Pyruvate + Orthophosphate <=> AMP + Phosphoenolpyruvate + Diphosphate (R00206, EC 2.7.9.1). Catalysed by pyruvate, orthophosphate dikinase: BCA52141_I0887.

## Further reactions
* Acetyl phosphate <=> Acetate. ATP + Acetate <=> ADP + Acetyl phosphate (R00315, EC 2.7.2.1). Catalysed by acetate kinase: BCA52141_II0656.
* Oxaloacetate <=> (S)-Malate. (S)-Malate + NAD+ <=> Oxaloacetate + NADH + H+ (R00342, EC 1.1.1.37). Catalysed by malate dehydrogenase: BCA52141_I2119.
* Phosphoenolpyruvate => Pyruvate. ATP + Pyruvate <=> ADP + Phosphoenolpyruvate (R00200, EC 2.7.1.40). Catalysed by pyruvate kinase: BCA52141_I2396.
* Acetate <=> Acetyl adenylate. ATP + Acetate <=> Diphosphate + Acetyl adenylate (R00316, EC 6.2.1.1). Catalysed by acetyl-CoA synthetase: BCA52141_I2305, BCA52141_II0547.
* Acetyl adenylate <=> Acetyl-CoA. Acetyl adenylate + CoA <=> AMP + Acetyl-CoA (R00236, EC 6.2.1.1). Catalysed by acetyl-CoA synthetase: BCA52141_I2305, BCA52141_II0547.
* Acetyl-CoA => Acetoacetyl-CoA. 2 Acetyl-CoA <=> CoA + Acetoacetyl-CoA (R00238, EC 2.3.1.9). Catalysed by acetyl-CoA C-acetyltransferase: BCA52141_I2367, BCA52141_II0072, BCA52141_II0551.
* Acetyl-CoA => (S)-Malate. (S)-Malate + CoA <=> Acetyl-CoA + H2O + Glyoxylate (R00472, EC 2.3.3.9). Catalysed by malate synthase: BCA52141_I2559.
* Pyruvate => Oxaloacetate. ATP + Pyruvate + HCO3- <=> ADP + Orthophosphate + Oxaloacetate (R00344, EC 6.4.1.1). Catalysed by pyruvate carboxylase: BCA52141_I2353.
* Acetate <=> Acetyl-CoA. Succinyl-CoA + Acetate <=> Acetyl-CoA + Succinate (R10343, EC 2.8.3.18). Catalysed by succinyl-CoA:acetate CoA-transferase: BCA52141_I0040.
* Acetyl-CoA => Malonyl-CoA. ATP + Acetyl-CoA + HCO3- <=> ADP + Orthophosphate + Malonyl-CoA (R00742, EC 6.4.1.2). Catalysed by acetyl-CoA carboxylase, biotin carboxylase subunit: BCA52141_I0279; acetyl-CoA carboxylase carboxyl transferase subunit alpha: BCA52141_I1958, BCA52141_I3279; acetyl-CoA carboxylase carboxyl transferase subunit beta: BCA52141_I1829; acetyl-CoA carboxylase biotin carboxyl carrier protein: BCA52141_I0277.
* Acetyl-CoA <=> Acetate. Acetyl-CoA + Propanoate <=> Acetate + Propanoyl-CoA (R00928, EC 2.8.3.1). Catalysed by propionate CoA-transferase: BCA52141_I1933.
* Acetyl-CoA => alpha-Isopropylmalate. alpha-Isopropylmalate + CoA <=> Acetyl-CoA + 3-Methyl-2-oxobutanoic acid + H2O (R01213, EC 2.3.3.13). Catalysed by 2-isopropylmalate synthase: BCA52141_I0640, BCA52141_I2676.
* (R)-Lactate => Pyruvate. (R)-Lactate + 2 Ferricytochrome c <=> Pyruvate + 2 Ferrocytochrome c + 2 H+ (R00197, EC 1.1.2.4). Catalysed by D-lactate dehydrogenase (cytochrome): BCA52141_I2926.
* Oxaloacetate <=> Phosphoenolpyruvate. ATP + Oxaloacetate <=> ADP + Phosphoenolpyruvate + CO2 (R00341, EC 4.1.1.49). Catalysed by phosphoenolpyruvate carboxykinase (ATP): BCA52141_I1860.
* Phosphoenolpyruvate => Pyruvate. Nucleoside triphosphate + Pyruvate <=> NDP + Phosphoenolpyruvate (R02320, EC 2.7.1.40). Catalysed by pyruvate kinase: BCA52141_I2396.
* (S)-Malate <=> Fumarate. (S)-Malate <=> Fumarate + H2O (R01082, EC 4.2.1.2). Catalysed by fumarate hydratase, class I: BCA52141_I0186; fumarate hydratase, class II: BCA52141_II0939.
* Acetaldehyde <=> Acetate. Acetaldehyde + NAD+ + H2O <=> Acetate + NADH + H+ (R00710, EC 1.2.1.3). Catalysed by aldehyde dehydrogenase (NAD+): BCA52141_II1550.
* Acetaldehyde <=> Acetate. Acetaldehyde + NADP+ + H2O <=> Acetate + NADPH + H+ (R00711, EC 1.2.1.-). Catalysed by aldehyde dehydrogenase: BCA52141_I1366.
* Ethanol <=> Acetaldehyde. Ethanol + NAD+ <=> Acetaldehyde + NADH + H+ (R00754, EC 1.1.1.1). Catalysed by S-(hydroxymethyl)glutathione dehydrogenase / alcohol dehydrogenase: BCA52141_I1480; alcohol dehydrogenase, propanol-preferring: BCA52141_I0035, BCA52141_I1365.
* (R)-S-Lactoylglutathione => (R)-Lactate. (R)-S-Lactoylglutathione + H2O <=> Glutathione + (R)-Lactate (R01736, EC 3.1.2.6). Catalysed by hydroxyacylglutathione hydrolase: BCA52141_I2105, BCA52141_I2762.
* (R)-Lactaldehyde <=> Methylglyoxal. (R)-Lactaldehyde + NAD+ <=> Methylglyoxal + NADH + H+ (R02527, EC 1.1.1.79). Catalysed by glyoxylate/hydroxypyruvate reductase: BCA52141_I1692.
* (R)-S-Lactoylglutathione <=> Methylglyoxal. (R)-S-Lactoylglutathione <=> Glutathione + Methylglyoxal (R02530, EC 4.4.1.5). Catalysed by lactoylglutathione lyase: BCA52141_I1611, BCA52141_I3158.

## Other genes on the map
* BCA52141_II1720: L-lactate dehydrogenase [K29125; EC 1.1.5.15]

## Modules complete in this genome
* Pyruvate oxidation, pyruvate => acetyl-CoA (M00307)
* CAM (Crassulacean acid metabolism), light (M00169)
